One subsystem of 1528099.142 (emmamglass/ProbioticsAndWomensHealth), a genome-scale metabolic model of Lawsonella clevelandensis: 12 reactions and 9 genes.
The model file names no subsystems; reactions are grouped by the subsystem or pathway that their identifiers have in BiGG, VMH, KEGG or MetaCyc, so a group may be only a fragment of its pathway.
Gene identifiers with a prefix, such as cbq:AL705_01370, appear to be sequence matches in KEGG and can belong to other species.

1. Acetolactate Synthase, EC 2.2.1.6
   2 Pyruvate + H+ => CO2 + ALCTT  (cytosol)
   Genes: cbq:AL705_01370 or cbq:AL705_01375

2. 2,3-Dihydroxy-3-Methylbutanoate:Nadp+ Oxidoreductase (Isomerizing), EC 1.1.1.86
   NADPH + H+ + ALCTT <=> NADP + 2,3-Dihydroxy-isovalerate  (cytosol)
   Genes: cbq:AL705_01365

3. 2,3-Dihydroxy-3-methylbutanoate hydro-lyase, EC 4.2.1.9
   2,3-Dihydroxy-isovalerate => H2O + 3-Methyl-2-oxobutanoate  (cytosol)
   Genes: cbq:AL705_01380

4. 3-CH3-2-OXOBUTANOATE-OH-CH3-XFER-RXN, EC 2.1.2.11
   H2O + 3-Methyl-2-oxobutanoate + 5-10-Methylenetetrahydrofolate <=> 2-Dehydropantoate + Tetrahydrofolate  (cytosol)
   Genes: cbq:AL705_04985

5. ATP:pantothenate 4'-phosphotransferase, EC 2.7.1.33, 2.7.1.34
   Pantetheine + ATP <=> Phosphopantetheine + ADP + H+  (cytosol)
   Genes: cbq:AL705_01925

6. Pantetheine-Phosphate Adenylyltransferase, EC 2.7.7.3
   ATP + Phosphopantetheine => PPi + Dephospho-CoA  (cytosol)
   Genes: cbq:AL705_01265

7. Dephospho-Coa Kinase, EC 2.7.1.24
   ATP + Dephospho-CoA => ADP + CoA + H+  (cytosol)
   Genes: cbq:AL705_08025

8. ATP:pantothenate 4'-phosphotransferase, EC 2.7.1.33
   N-Pantothenoylcysteine + ATP <=> (R)-4'-Phosphopantothenoyl-L-cysteine + ADP + H+  (cytosol)
   Genes: cbq:AL705_01925

9. N-[(R)-4'-Phosphopantothenoyl]-L-cysteine carboxy-lyase, EC 4.1.1.36
   (R)-4'-Phosphopantothenoyl-L-cysteine + H+ => CO2 + Phosphopantetheine  (cytosol)
   Genes: cbq:AL705_04990

10. ATP:pantothenate 4-phosphotransferase
   H2O [cytosol] + ATP [cytosol] + PAN [extracellular] => ADP [cytosol] + Phosphate [cytosol] + H+ [cytosol] + PAN [cytosol]

11. ATP:pantothenate 4'-phosphotransferase, EC 2.7.1.33
   PAN + ATP <=> 4-phosphopantothenate + ADP + H+  (cytosol)
   Genes: cbq:AL705_01925

12. (R)-4'-Phosphopantothenate:L-Cysteine Ligase, EC 6.3.2.5
   4-phosphopantothenate + CTP + L-Cysteine => PPi + CMP + 2 H+ + (R)-4'-Phosphopantothenoyl-L-cysteine  (cytosol)
   Genes: cbq:AL705_04990

Subsystem: Pantothenate and CoA biosynthesis